Propanoate metabolism in Prevotella sp. CAG:1320 (metagenomic species pangenome msp_1045)
Subsystem of Gut microbiome atlas model msp_1045, a genome-scale metabolic model of Prevotella sp. CAG:1320 (metagenomic species pangenome msp_1045). It holds 7 reactions.
The model file names no subsystems; reactions are grouped by the subsystem or pathway that their identifiers have in BiGG, VMH, KEGG or MetaCyc, so a group may be only a fragment of its pathway.

1. Propinol adenylate:CoA ligase (AMP-forming), EC 6.2.1.1, 6.2.1.17
   CoA + Propionyladenylate → AMP + Propionyl-CoA  (cytosol)

2. acetyl-CoA:phosphate acetyltransferase, EC 2.3.1.8
   Phosphate + H+ + Propionyl-CoA ⇌ CoA + Propionyl phosphate  (cytosol)

3. ATP:acetate phosphotransferase, EC 2.7.2.1, 2.7.2.15
   ADP + Propionyl phosphate → ATP + H+ + Propionate  (cytosol)

4. Propanoyl-CoA:(acceptor) 2,3-oxidoreductase, EC 1.3.99.3
   Propionyl-CoA + Electron-transferring flavoprotein ⇌ Acrylyl-CoA + Reduced electron-transferring flavoprotein  (cytosol)

5. 2-oxobutanoate:ferredoxin 2-oxidoreductase (CoA-propanoylating), EC 1.2.7.1, 1.2.7.2
   CoA + 2-Oxobutyrate + 2 Oxidizedferredoxin ⇌ CO2 + 2 H+ + Propionyl-CoA + 2 Reducedferredoxin  (cytosol)

6. 2-Hydroxybutyrate:NAD+ oxidoreductase, EC 1.1.1.27
   NADH + H+ + 2-Oxobutyrate → NAD + 2-Hydroxybutyrate  (cytosol)

7. Propanoate:CoA ligase (AMP-forming), EC 6.2.1.1, 6.2.1.17
   PPi + Propionyladenylate → ATP + H+ + Propionate  (cytosol)